Peptide metabolism in Helicobacter pylori R046Wa
Subsystem of AGORA2 Helicobacter pylori R046Wa, a genome-scale metabolic model of Helicobacter pylori R046Wa, version 2.01. It holds 18 reactions and 3 genes.
Reactions are grouped by the subsystem they have in other AGORA2 strains.

- L-alanyl-L-aspartate + H2O <-> L-alanine + L-aspartate in the cytoplasm. Hydrolysis of L-alanyl-L-aspartate (EC 3.4.11.23), encoded by WP_001018132.1 or OUO_RS08180 or OUO_RS04970. MetaNetX MNXR63966.
- L-alanyl-L-glutamine + H2O <-> L-alanine + L-glutamine in the cytoplasm. Hydrolysis of L-alanyl-L-glutamine (EC 3.4.11.23), encoded by OUO_RS08180 or WP_001018132.1 or OUO_RS04970. MetaNetX MNXR63967.
- L-alanyl-L-glutamate + H2O <-> L-alanine + L-glutamate in the cytoplasm. Hydrolysis of L-alanyl-L-glutamate (EC 3.4.11.23), encoded by WP_001018132.1 or OUO_RS08180 or OUO_RS04970. MetaNetX MNXR46338.
- L-alanylglycine + H2O <-> L-alanine + Glycine in the cytoplasm. Hydrolysis of L-alanylglycine (EC 3.4.11.23), encoded by WP_001018132.1 or OUO_RS08180 or OUO_RS04970. MetaNetX MNXR63968.
- L-alanyl-L-histidine + H2O <-> L-alanine + L-histidine in the cytoplasm. Hydrolysis of L-alanyl-L-histidine (EC 3.4.11.23), encoded by OUO_RS08180 or WP_001018132.1 or OUO_RS04970. MetaNetX MNXR63969.
- L-alanyl-L-leucine + H2O <-> L-alanine + L-leucine in the cytoplasm. Hydrolysis of L-alanyl-L-leucine (EC 3.4.11.23), encoded by OUO_RS08180 or WP_001018132.1 or OUO_RS04970. MetaNetX MNXR14387.
- L-alanyl-L-threonine + H2O <-> L-alanine + L-threonine in the cytoplasm. Hydrolysis of L-alanyl-L-threonine (EC 3.4.11.23), encoded by WP_001018132.1 or OUO_RS08180 or OUO_RS04970. MetaNetX MNXR80879.
- H2O + L-methionyl-L-alanine <-> L-alanine + L-methionine in the cytoplasm. Hydrolysis of L-methionyl-L-alanine (EC 3.4.11.23), encoded by OUO_RS08180 or WP_001018132.1 or OUO_RS04970. MetaNetX MNXR80876.
- Glycyl-L-methionine + H2O <-> Glycine + L-methionine in the cytoplasm. Hydrolysis of Glycyl-L-methionine (EC 3.4.11.23), encoded by OUO_RS08180 or WP_001018132.1 or OUO_RS04970. MetaNetX MNXR63965.
- Glycyl-L-asparagine + H2O <-> L-asparagine + Glycine in the cytoplasm. Hydrolysis of Glycyl-L-asparagine (EC 3.4.11.23), encoded by OUO_RS08180 or WP_001018132.1 or OUO_RS04970. MetaNetX MNXR63971.
- Glycyl-L-aspartate + H2O <-> L-aspartate + Glycine in the cytoplasm. Hydrolysis of Glycyl-L-aspartate (EC 3.4.11.23), encoded by OUO_RS08180 or WP_001018132.1 or OUO_RS04970. MetaNetX MNXR63975.
- Glycyl-L-glutamine + H2O <-> L-glutamine + Glycine in the cytoplasm. Hydrolysis of Glycyl-L-glutamine (EC 3.4.11.23), encoded by WP_001018132.1 or OUO_RS08180 or OUO_RS04970. MetaNetX MNXR63972.
- Glycyl-L-glutamate + H2O <-> L-glutamate + Glycine in the cytoplasm. Hydrolysis of Glycyl-L-glutamate (EC 3.4.11.23), encoded by WP_001018132.1 or OUO_RS08180 or OUO_RS04970. MetaNetX MNXR63973.
- Glycylleucine + H2O <-> Glycine + L-leucine in the cytoplasm. Hydrolysis of Glycylleucine (EC 3.4.11.2), encoded by WP_001018132.1 or OUO_RS08180 or OUO_RS04970. MetaNetX MNXR100349.
- Glycylphenylalanine + H2O <-> Glycine + L-phenylalanine in the cytoplasm. Hydrolysis of Glycylphenylalanine (EC 3.4.11.2), encoded by WP_001018132.1 or OUO_RS08180 or OUO_RS04970. MetaNetX MNXR100357.
- Glycylproline + H2O <-> Glycine + L-proline in the cytoplasm. Hydrolysis of Prolylglycine (EC 3.4.13.18), encoded by WP_001018132.1 or OUO_RS08180 or OUO_RS04970. MetaNetX MNXR100360.
- Glycyl-L-tyrosine + H2O <-> Glycine + L-tyrosine in the cytoplasm. Hydrolysis of Glycyl-L-tyrosine (EC 3.4.11.23), encoded by OUO_RS08180 or WP_001018132.1 or OUO_RS04970. MetaNetX MNXR29607.
- Gly-Cys + H2O -> L-cysteine + Glycine in the cytoplasm. Gly-Cys aminopeptidase, encoded by WP_001018132.1 or OUO_RS08180 or OUO_RS04970. MetaNetX MNXR29604.

Genes: WP_001018132.1, OUO_RS08180, OUO_RS04970